A KEGG organism pathway
Organism: Cycloclasticus sp. P1 (Prokaryotes > Bacteria > other Gammaproteobacteria > Cycloclasticus) (part 7 of 7)
Projected from a reference pathway through KEGG orthologs, so not all of it need apply to this organism.

Other genes on the map:
* Q91_0733: Bifunctional protein penicillin-insensitive transglycosylase / penicillin-sensitive transpeptidase (Penicillin-binding protein 1B) [K05365; EC 2.4.99.28, 3.4.16.4]
* Q91_0051: Multimodular transpeptidase-transglycosylase PBP 1A [K05366; EC 2.4.99.28, 3.4.16.4]
* mrdA (Q91_1747): Penicillin binding protein transpeptidase domain protein [K05515; EC 3.4.16.4]
* Q91_1751: Beta-lactamase [K07258; EC 3.4.16.4]

This pathway is Metabolic pathways - Cycloclasticus sp. P1.
KEGG pathway cyq01100

Modules complete in this genome:
* Valine/isoleucine biosynthesis, pyruvate => valine / 2-oxobutanoate => isoleucine (M00019)
* Serine biosynthesis, glycerate-3P => serine (M00020)
* Cysteine biosynthesis, serine => cysteine (M00021)
* Shikimate pathway, phosphoenolpyruvate + erythrose-4P => chorismate (M00022)
* Tryptophan biosynthesis, chorismate => tryptophan (M00023)
* Histidine biosynthesis, PRPP => histidine (M00026)
* Ornithine biosynthesis, glutamate => ornithine (M00028)
* Adenine ribonucleotide biosynthesis, IMP => ADP,ATP (M00049)
* Guanine ribonucleotide biosynthesis, IMP => GDP,GTP (M00050)
* Pyrimidine ribonucleotide biosynthesis, UMP => UDP/UTP,CDP/CTP (M00052)
* Cytochrome c oxidase, cbb3-type (M00156)
* Ectoine biosynthesis, aspartate => ectoine (M00033)
* Deoxyribonucleotide biosynthesis, ADP/GDP/CDP/UDP => dATP/dGTP/dCTP/dUTP (M00053)
* beta-Oxidation, acyl-CoA synthesis (M00086)
* CMP-KDO biosynthesis, ribulose-5P => CMP-KDO (M00063)
* ADP-LDmanHep biosynthesis, sedoheptulose-7P => ADP-LDmanHep (M00064)
* Succinate dehydrogenase, prokaryotes (M00149)
* Citrate cycle, first carbon oxidation, oxaloacetate => 2-oxoglutarate (M00010)
* Citrate cycle, second carbon oxidation, 2-oxoglutarate => oxaloacetate (M00011)
* Glyoxylate cycle (M00012)
* Glycolysis, core module involving three-carbon compounds (M00002)
* PRPP biosynthesis, ribose-5P => PRPP (M00005)
* NAD biosynthesis, aspartate => quinolinate => NAD (M00115)
* Glutathione biosynthesis, glutamate => glutathione (M00118)
* Pantothenate biosynthesis, valine/L-aspartate => pantothenate (M00119)
* Citrate cycle (TCA cycle, Krebs cycle) (M00009)
* Proline biosynthesis, glutamate => proline (M00015)
* Lysine biosynthesis, succinyl-DAP pathway, aspartate => lysine (M00016)
* Threonine biosynthesis, aspartate => homoserine => threonine (M00018)
* Coenzyme A biosynthesis, pantothenate => CoA (M00120)
* Heme biosynthesis, plants and bacteria, glutamate => heme (M00121)
* Biotin biosynthesis, pimeloyl-ACP/CoA => biotin (M00123)
* Isoleucine biosynthesis, pyruvate => 2-oxobutanoate (M00535)
* Cytochrome bc1 complex respiratory unit (M00151)
* Cytochrome c oxidase, prokaryotes (M00155)
* Glycine cleavage system (M00621)
* Catechol meta-cleavage, catechol => acetyl-CoA / 4-methylcatechol => propanoyl-CoA (M00569)
* F-type ATPase, prokaryotes and chloroplasts (M00157)
* Leucine biosynthesis, 2-oxoisovalerate => 2-oxoisocaproate (M00432)
* Fatty acid biosynthesis, initiation (M00082)
* Fatty acid biosynthesis, elongation (M00083)
* Pyruvate oxidation, pyruvate => acetyl-CoA (M00307)
* Phosphatidylethanolamine (PE) biosynthesis, PA => PS => PE (M00093)
* Arginine biosynthesis, ornithine => arginine (M00844)
* Siroheme biosynthesis, glutamyl-tRNA => siroheme (M00846)
* Lipoic acid biosynthesis, plants and bacteria, octanoyl-ACP => dihydrolipoyl-E2/H (M00881)
* Molybdenum cofactor biosynthesis, GTP => molybdenum cofactor (M00880)
* Pyrimidine deoxyribonucleotide biosynthesis, UDP => dTTP (M00938)
* UDP-GlcNAc biosynthesis, prokaryotes, Fru-6P => UDP-GlcNAc (M00909)
* UDP-MurNAc biosynthesis, Fru-6P => UDP-MurNAc (M00995)
* GDP-L-Fuc biosynthesis, GDP-Man => GDP-L-Fuc (M01016)
* PreQ1 biosynthesis, GTP => 7-Aminomethyl-7-deazaguanine (M00988)
* UDP-QuiNAc biosynthesis, UDP-GlcNAc => UDP-QuiNAc (M01009)
* UDP-MurNAc biosynthesis, anhMurNAc => UDP-MurNAc (M00996)
* Methylcitrate cycle (M00982)

Related pathways:
* Glycolysis / Gluconeogenesis; Citrate cycle (TCA cycle); Pentose phosphate pathway; Pentose and glucuronate interconversions; Fructose and mannose metabolism; Galactose metabolism; Fatty acid biosynthesis; Fatty acid degradation; Ubiquinone and other terpenoid-quinone biosynthesis; Oxidative phosphorylation; Arginine biosynthesis; Purine metabolism; Pyrimidine metabolism; Alanine, aspartate and glutamate metabolism; Glycine, serine and threonine metabolism; Monobactam biosynthesis; Cysteine and methionine metabolism; Valine, leucine and isoleucine degradation; Valine, leucine and isoleucine biosynthesis; Lysine biosynthesis; Lysine degradation; Arginine and proline metabolism; Carbapenem biosynthesis; Histidine metabolism; Tyrosine metabolism; Phenylalanine metabolism; Benzoate degradation; Fluorobenzoate degradation; Tryptophan metabolism; Phenylalanine, tyrosine and tryptophan biosynthesis; Novobiocin biosynthesis; beta-Alanine metabolism; Taurine and hypotaurine metabolism; Selenocompound metabolism; Cyanoamino acid metabolism; D-Amino acid metabolism; Glutathione metabolism; Starch and sucrose metabolism; Amino sugar and nucleotide sugar metabolism; Streptomycin biosynthesis; Lipopolysaccharide biosynthesis; O-Antigen nucleotide sugar biosynthesis; Exopolysaccharide biosynthesis; Peptidoglycan biosynthesis; Teichoic acid biosynthesis; Glycerolipid metabolism; Inositol phosphate metabolism; Glycerophospholipid metabolism; Ether lipid metabolism; alpha-Linolenic acid metabolism; Pyruvate metabolism; Dioxin degradation; Xylene degradation; Toluene degradation; Polycyclic aromatic hydrocarbon degradation; Chloroalkane and chloroalkene degradation; Naphthalene degradation; Aminobenzoate degradation; Glyoxylate and dicarboxylate metabolism; Propanoate metabolism; Ethylbenzene degradation; Styrene degradation; Butanoate metabolism; C5-Branched dibasic acid metabolism; One carbon pool by folate; Methane metabolism; Carbon fixation by Calvin cycle; Other carbon fixation pathways; Thiamine metabolism; Riboflavin metabolism; Vitamin B6 metabolism; Nicotinate and nicotinamide metabolism; Pantothenate and CoA biosynthesis; Biotin metabolism; Lipoic acid metabolism; Folate biosynthesis; Porphyrin metabolism; Terpenoid backbone biosynthesis; Limonene degradation; Pinene, camphor and geraniol degradation; Nitrogen metabolism; Sulfur metabolism; Caprolactam degradation; Biosynthesis of various plant secondary metabolites; Biosynthesis of unsaturated fatty acids
